UMP biosynthesis II in Eggerthella lenta DSM 2243
Subsystem of Generated by homology with MetaCyc database (JunGeng/Microbiota-D3), a genome-scale metabolic model of Eggerthella lenta DSM 2243. It holds 5 reactions and 6 genes.

- (S)-dihydroorotate + H2O ⇌ N-carbamoyl-L-aspartate + H+ in the system. dihydroorotase;dihydrooratase (EC 3.5.2.3), encoded by WP_015760707.1.
- carbamoyl phosphate + L-aspartate ⇌ N-carbamoyl-L-aspartate + H+ + phosphate in the system. aspartate carbamoyltransferase;aspartate transcarbamylase (EC 2.1.3.2), encoded by LUA64_RS07885 [WP_009307088.1].
- 2 ATP + L-glutamine + hydrogencarbonate + H2O → 2 ADP + carbamoyl phosphate + L-glutamate + 2 H+ + phosphate in the system. carbamoyl phosphate synthase;carbamoyl-phosphate synthetase;carbamoyl phosphate synthetase;glutamine-dependent carbamoyl-phosphate synthase;carbamoyl-phosphate synthase (glutamine-hydrolysing) (EC 6.3.5.5), encoded by WP_015760704.1 or WP_015760705.1.
- orotidine 5'-phosphate + H+ → CO2 + UMP in the system. orotidine-5'-phosphate decarboxylase;orotidine 5'-phosphate decarboxylase (EC 4.1.1.23), encoded by WP_009307077.1.
- orotidine 5'-phosphate + diphosphate ⇌ orotate + 5-phospho-alpha-D-ribose 1-diphosphate in the system. orotate phosphoribosyltransferase (EC 2.4.2.10), encoded by pyrE [WP_009305870.1].